One subsystem of AGORA 1.03 Faecalibacterium prausnitzii A2-165, a genome-scale metabolic model of Faecalibacterium prausnitzii A2-165: 7 reactions and 14 genes.

1. glutamate racemase, EC 5.1.1.3
   D-Glutamate ⇌ L-glutamate(1-)  (cytosol)
   Genes: 411483.3.peg.621

2. Glutamine Synthetase, EC 6.3.1.2
   ATP + L-glutamate(1-) + Ammonium → ADP + L-glutamine + H+ + phosphate  (cytosol)
   Genes: 411483.3.peg.1857 or 411483.3.peg.1858 or 411483.3.peg.1860

3. glutaminase, EC 1.4.1.13, 1.4.7.1, 3.5.1.2
   L-glutamine + H2O → L-glutamate(1-) + Ammonium  (cytosol)
   Genes: g.1372.peg.2052

4. Glutamate Decarboxylase, EC 4.1.1.15
   L-glutamate(1-) + H+ → 4-Aminobutanoate + CO2  (cytosol)
   Genes: g.1372.peg.326

5. glutamate dehydrogenase (NADP), EC 1.4.1.13, 1.4.1.3, 1.4.1.4
   L-glutamate(1-) + H2O + NADP+ ⇌ 2-Oxoglutarate + H+ + NADPH + Ammonium  (cytosol)
   Genes: 411483.3.peg.1941

6. L-Glutamate:NADP+ oxidoreductase (transaminating)
   2 L-glutamate(1-) + NADP+ ⇌ 2-Oxoglutarate + L-glutamine + H+ + NADPH  (cytosol)
   Genes: (g.1372.peg.1496 or g.1372.peg.1456) and (g.1372.peg.1999 or g.1372.peg.1128)

7. glutamate synthase (NADPH), EC 1.4.1.13
   2-Oxoglutarate + L-glutamine + H+ + NADPH → 2 L-glutamate(1-) + NADP+  (cytosol)
   Genes: 411483.3.peg.1945 or 411483.3.peg.1946 or 411483.3.peg.1947

Subsystem: Glutamate metabolism